AGORA2 Escherichia coli EC4203: Propanoate metabolism
Organism: Escherichia coli EC4203
18 reactions and 32 genes.

1. 2-Hydroxybutyrate:NAD+ Oxidoreductase (2HBO), EC 1.1.1.27
   2-Hydroxybutyrate + NAD+ ⇌ 2-Oxobutanoate + H+ + NADH  (cytosol)
   Genes: ECEC4203_RS04620

2. 2-Oxobutanoate formate lyase (OBTFL), EC 2.3.1.54
   2-Oxobutanoate + CoA → Formate + Propanoyl-CoA  (cytosol)
   Genes: (ECEC4203_RS07055 or ECEC4203_RS02750) or ECEC4203_RS07055

3. 2-Methylcitrate Synthase (MCITS), EC 2.3.3.5
   H2O + Oxaloacetate + Propanoyl-CoA → 2-methylcitrate(3-) + CoA + H+  (cytosol)
   Genes: (ECEC4203_RS23795 or WP_001285914.1) or ECEC4203_RS02475

4. 2-methylcitrate dehydratase (MCITD), EC 4.2.1.79
   2-methylcitrate(3-) → (Z)-but-2-ene-1,2,3-tricarboxylate + H2O  (cytosol)
   Genes: WP_001275870.1 or ECEC4203_RS23790

5. 2-methylisocitrate dehydratase (MICITD), EC 4.2.1.99
   (Z)-but-2-ene-1,2,3-tricarboxylate + H2O → (2S,3R)-3-hydroxybutane-1,2,3-tricarboxylate  (cytosol)

6. methylisocitrate lyase (MCITL2), EC 4.1.3.30
   (2S,3R)-3-hydroxybutane-1,2,3-tricarboxylate ⇌ Pyruvate + Succinate  (cytosol)
   Genes: WP_000052201.1 or ECEC4203_RS23800

7. Malonyl CoA pyruvate carboxytransferase (MALCOAPYRCT)
   Malonyl-CoA + Pyruvate ⇌ Acetyl-CoA + Oxaloacetate  (cytosol)
   Genes: ECEC4203_RS01235

8. S 2 Methyl 3 oxopropanoyl CoA pyruvate carboxyltransferase (PYRCT)
   (S)-methylmalonyl-CoA(5-) + Pyruvate ⇌ Oxaloacetate + Propanoyl-CoA  (cytosol)
   Genes: ECEC4203_RS01235

9. Propanoyl-CoA:acetyl-CoA C-acyltransferase (PPCOACAT)
   choloyl-CoA(4-) + Propanoyl-CoA ⇌ 3alpha,7alpha,12alpha-trihydroxy-24-oxo-5beta-cholestan-26-oyl-CoA(4-) + CoA  (cytosol)
   Genes: WP_001301800.1 or ECEC4203_RS23750

10. Phosphate acetyltransferase (PTA2), EC 2.3.1.8
   phosphate + Propanoyl-CoA → CoA + Propanoyl phosphate  (cytosol)
   Genes: ECEC4203_RS11265 or WP_000582946.1 or WP_000086716.1

11. Propionate kinase (PPAKr), EC 2.7.2.1
   ADP + Propanoyl phosphate ⇌ ATP + Propionate  (cytosol)
   Genes: (ECEC4203_RS07050 or WP_000095707.1 or ECEC4203_RS11270) or (WP_001301837.1 or ECEC4203_RS07050) or (WP_001301837.1 or ECEC4203_RS07050)

12. Acetate Coenzyme A Ligase (ADP-Forming) (ACCOAL), EC 6.2.1.13
   ATP + CoA + Propionate → ADP + phosphate + Propanoyl-CoA  (cytosol)
   Genes: (ECEC4203_RS23785 or WP_000010271.1) and (ECEC4203_RS02105 or WP_000078217.1)

13. Acetyl Coenzyme A Synthase (Propionate) (ACS2), EC 6.2.1.17
   ATP + CoA + Propionate → AMP + Propanoyl-CoA + Diphosphate  (cytosol)
   Genes: WP_000010271.1 or ECEC4203_RS23785

14. 3-Hydroxypropionate Dehydrogenase (3HPPD), EC 1.1.1.59
   3-hydroxypropionate + NAD+ ⇌ H+ + 3-oxopropanoate + NADH  (cytosol)
   Genes: ECEC4203_RS16030

15. 3-Oxopropanoate:NADP+ oxidoreductase (decarboxylating, CoA-acetylating) (MMSAD5)
   CoA + 3-oxopropanoate + NADP+ ⇌ H+ + Malonyl-CoA + NADPH  (cytosol)
   Genes: ECEC4203_RS05630 or WP_000799956.1

16. Acetoacetyl Coenzyme A:Acetate Coa-Transferase (AACOAT), EC 6.2.1.16
   Acetoacetate + ATP + CoA → Acetoacetyl-CoA + AMP + Diphosphate  (cytosol)
   Genes: (ECEC4203_RS14490 or WP_000954308.1) and unknown gene

17. ATP:branched-chain-fatty-acid 1-phosphotransferase (BFAPT)
   ATP + H+ + Isobutyrate, 2-Methylpropanoate ⇌ 2-Methylpropanoyl phosphate + ADP  (cytosol)
   Genes: WP_001290322.1

18. Methylmalonyl-CoA mutase (MMM2r), EC 5.4.99.2
   Succinyl-CoA ⇌ (R)-methylmalonyl-CoA(5-)  (cytosol)
   Genes: WP_000064252.1 or ECEC4203_RS08035